Cardiolipin Biosynthesis CL(8:0/a-17:0/18:0/24:0) (PW371398)

Organism: Homo sapiens
Category: Metabolic

Reactions among these elements
1. Dihydroxyacetone phosphate + NADH => Glycerol 3-phosphate + NAD; catalysed by Glycerol-3-phosphate dehydrogenase [NAD(+)], cytoplasmic (GPD1)
2. Octanoyl-CoA + Glycerol 3-phosphate => Coenzyme A + LysoPA(8:0/0:0); catalysed by Glycerol-3-phosphate acyltransferase (GPAM)
3. LysoPA(8:0/0:0) + Anteisoheptadecanoyl-CoA => Coenzyme A + PA(8:0/a-17:0); catalysed by 1-Acyl-sn-glycerol-3-phosphate acyltransferase epsilon

Proteins
Glycerol-3-phosphate dehydrogenase [NAD(+)], cytoplasmic (GPD1, P21695); 1-Acyl-sn-glycerol-3-phosphate acyltransferase epsilon (AGPAT5, Q9NUQ2); Phosphatidate cytidylyltransferase 2 (CDS2, O95674); CDP-diacylglycerol--glycerol-3-phosphate 3-phosphatidyltransferase, mitochondrial (PGS1, Q32NB8); Phosphatidylglycerophosphatase and protein-tyrosine phosphatase 1 (PTPMT1, Q8WUK0); Cardiolipin synthase (CRLS1, Q9UJA2); Glycerol-3-phosphate acyltransferase

Genes in the diagram
GPAM

Metabolites
Anteisoheptadecanoyl-CoA; CDP-DG(18:0/24:0); Coenzyme A; Cytidine monophosphate; Cytidine triphosphate; Dihydroxyacetone phosphate; Glycerol 3-phosphate; Hydrogen Ion; LysoPA(8:0/0:0); NAD; NADH; Octanoyl-CoA; PA(8:0/a-17:0); PG(16:0/16:0); Phosphate; Pyrophosphate; Water

Summary
Cardiolipin (CL) is an important component of the inner mitochondrial membrane where it constitutes about 20% of the total lipid composition. It is essential for the optimal function of numerous enzymes that are involved in mitochondrial energy metabolism (Wikipedia). Cardiolipin biosynthesis occurs mainly in the mitochondria, but there also exists an alternative synthesis route for CDP-diacylglycerol that takes place in the endoplasmic reticulum. This second route may supplement this pathway. All membrane-localized enzymes are coloured dark green in the image. First, dihydroxyacetone phosphate (or glycerone phosphate) from glycolysis is used by the cytosolic enzyme glycerol-3-phosphate dehydrogenase [NAD(+)] to synthesize sn-glycerol 3-phosphate. Second, the mitochondrial outer membrane enzyme glycerol-3-phosphate acyltransferase esterifies an acyl-group to the sn-1 position of sn-glycerol 3-phosphate to form 1-acyl-sn-glycerol 3-phosphate (lysophosphatidic acid or LPA). Third, the enzyme 1-acyl-sn-glycerol-3-phosphate acyltransferase converts LPA into phosphatidic acid (PA or 1,2-diacyl-sn-glycerol 3-phosphate) by esterifying an acyl-group to the sn-2 position of the glycerol backbone. PA is then transferred to the inner mitochondrial membrane to continue cardiolipin synthesis. Fourth, magnesium-dependent phosphatidate cytidylyltransferase catalyzes the conversion of PA into CDP-diacylglycerol. Fifth, CDP-diacylglycerol--glycerol-3-phosphate 3-phosphatidyltransferase synthesizes phosphatidylglycerophosphate (PGP). Sixth, phosphatidylglycerophosphatase and protein-tyrosine phosphatase dephosphorylates PGP to form phosphatidylglycerol (PG). Last, cardiolipin synthase catalyzes the synthesis of cardiolipin by transferring a phosphatidyl group from a second CDP-diacylglycerol to PG. It requires a divalent metal cation cofactor.

References
PMID 16678169, PMID 21173190, PMID 22409430, PMID 16460752